ecoli_k12 (kshitijtandon/fisabio-gapseq-workshop): glycolate and glyoxylate degradation II
Organism: an organism or community that the file does not name
3 reactions and 4 genes.

1. Glycolate oxidase (rxn08655_c0), EC 1.1.99.14
   Glycolate + Ubiquinone-8 -> Glyoxalate + Ubiquinol-8  (cytosol)
   Genes: NP_417453.1 and YP_026190.1 and YP_026191.1

2. acetyl-CoA:glyoxylate C-acetyltransferase (thioester-hydrolysing, carboxymethyl-forming) (rxn00330_c0), EC 2.3.3.9, 4.1.3.2
   H2O + Glyoxalate + Acetyl-CoA -> H+ + CoA + L-Malate  (cytosol)
   Genes: NP_417450.1

3. Glycolate:(FAD) 2-oxidoreductase (rxn11933_c0), EC 1.1.99.14
   H+ + FAD + Glycolate -> Glyoxalate + FADH2  (cytosol)
   Genes: NP_417453.1 and YP_026190.1 and YP_026191.1